Microbial metabolism in diverse environments - Billgrantia antri (part 1 of 3)
KEGG pathway hsv01120
Organism: Billgrantia antri (Prokaryotes > Bacteria > other Gammaproteobacteria > Billgrantia)
Derived from the reference map by orthology, which does not show that the pathway is active here.
Class: Pathway map

Methylcitrate cycle (module M00982, complete in this genome):
1. Oxaloacetate + Propanoyl-CoA <=> 2-Methylcitrate. 2-Methylcitrate + CoA <=> Propanoyl-CoA + Oxaloacetate + H2O (R00931, EC 2.3.3.5). Catalysed by 2-methylcitrate synthase: prpC (HNO53_14830).
2. 2-Methylcitrate <=> 2-Methyl-trans-aconitate. 2-Methylcitrate <=> 2-Methyl-trans-aconitate + H2O (R11263, EC 4.2.1.117). Catalysed by 2-methylcitrate dehydratase (2-methyl-trans-aconitate forming): acnD (HNO53_14825).
3. 2-Methyl-trans-aconitate <=> (Z)-But-2-ene-1,2,3-tricarboxylate (R11264, EC 5.3.3.-). Catalysed by 2-methylaconitate isomerase: prpF (HNO53_14820).
* Alternative to steps 2-3: 2-Methylcitrate <=> (Z)-But-2-ene-1,2,3-tricarboxylate. 2-Methylcitrate <=> (Z)-But-2-ene-1,2,3-tricarboxylate + H2O (R04424, EC 4.2.1.79). Catalysed by 2-methylcitrate dehydratase: prpD (HNO53_14815).
4. (Z)-But-2-ene-1,2,3-tricarboxylate <=> (2S,3R)-3-Hydroxybutane-1,2,3-tricarboxylate. (2S,3R)-3-Hydroxybutane-1,2,3-tricarboxylate <=> (Z)-But-2-ene-1,2,3-tricarboxylate + H2O (R04425, EC 4.2.1.99). Catalysed by aconitate hydratase 2 / 2-methylisocitrate dehydratase: acnB (HNO53_11220); aconitate hydratase A / 2-methylisocitrate dehydratase: acnA (HNO53_02335), HNO53_07695.
5. (2S,3R)-3-Hydroxybutane-1,2,3-tricarboxylate <=> Succinate. (2S,3R)-3-Hydroxybutane-1,2,3-tricarboxylate <=> Pyruvate + Succinate (R00409, EC 4.1.3.30). Catalysed by methylisocitrate lyase: prpB (HNO53_14835).
6. Succinate <=> Fumarate. Quinone + Succinate <=> Hydroquinone + Fumarate (R02164, EC 1.3.5.1). Catalysed by succinate dehydrogenase flavoprotein subunit: HNO53_07175; succinate dehydrogenase iron-sulfur subunit: HNO53_07180; succinate dehydrogenase cytochrome b subunit: sdhC (HNO53_07165); succinate dehydrogenase membrane anchor subunit: sdhD (HNO53_07170).
7. Fumarate <=> (S)-Malate. (S)-Malate <=> Fumarate + H2O (R01082, EC 4.2.1.2). Catalysed by fumarate hydratase, class I: HNO53_09985; fumarate hydratase, class II: HNO53_11515.
8. (S)-Malate <=> Oxaloacetate. (S)-Malate + NAD+ <=> Oxaloacetate + NADH + H+ (R00342, EC 1.1.1.37). Catalysed by malate dehydrogenase: HNO53_15590.

Nicotinate degradation, nicotinate => fumarate (module M00622, complete in this genome):
1. Nicotinate <=> 6-Hydroxynicotinate. Nicotinate + H2O + 2 Ferricytochrome <=> 6-Hydroxynicotinate + 2 Ferrocytochrome + 2 H+ (R09473, EC 1.17.2.1). Catalysed by nicotinate dehydrogenase subunit A: HNO53_05750; nicotinate dehydrogenase subunit B: HNO53_05745, HNO53_05780.
2. 6-Hydroxynicotinate <=> 2,5-Dihydroxypyridine. 6-Hydroxynicotinate + NADH + Oxygen + H+ <=> 2,5-Dihydroxypyridine + NAD+ + CO2 + H2O (R08764, EC 1.14.13.114). Catalysed by 6-hydroxynicotinate 3-monooxygenase: HNO53_05755.
3. 2,5-Dihydroxypyridine <=> N-Formylmaleamic acid. 2,5-Dihydroxypyridine + Oxygen <=> N-Formylmaleamic acid (R09125, EC 1.13.11.9). Catalysed by 2,5-dihydroxypyridine 5,6-dioxygenase: HNO53_05730.
4. N-Formylmaleamic acid <=> Maleamate. N-Formylmaleamic acid + H2O <=> Maleamate + Formate (R09126, EC 3.5.1.106). Catalysed by N-formylmaleamate deformylase: HNO53_05760.
5. Maleamate <=> Maleic acid. Maleic acid + Ammonia <=> Maleamate + H2O (R03540, EC 3.5.1.107). Catalysed by maleamate amidohydrolase: HNO53_05770.
6. Maleic acid <=> Fumarate (R01087, EC 5.2.1.1). Catalysed by maleate isomerase: HNO53_05765.

Ectoine biosynthesis, aspartate => ectoine (module M00033, complete in this genome):
1. L-Aspartate <=> 4-Phospho-L-aspartate. ATP + L-Aspartate <=> ADP + 4-Phospho-L-aspartate (R00480, EC 2.7.2.4). Catalysed by aspartate kinase: HNO53_02725, HNO53_20125.
2. 4-Phospho-L-aspartate <=> L-Aspartate 4-semialdehyde. L-Aspartate 4-semialdehyde + Orthophosphate + NADP+ <=> 4-Phospho-L-aspartate + NADPH + H+ (R02291, EC 1.2.1.11). Catalysed by aspartate-semialdehyde dehydrogenase: asd (HNO53_13250).
3. L-Aspartate 4-semialdehyde <=> L-2,4-Diaminobutanoate. L-Glutamate + L-Aspartate 4-semialdehyde <=> 2-Oxoglutarate + L-2,4-Diaminobutanoate (R06977, EC 2.6.1.76). Catalysed by diaminobutyrate-2-oxoglutarate transaminase: ectB (HNO53_10195); L-2,4-diaminobutyrate transaminase: HNO53_16285.
4. L-2,4-Diaminobutanoate <=> N(gamma)-Acetyldiaminobutyrate. L-2,4-Diaminobutanoate + Acetyl-CoA <=> N(gamma)-Acetyldiaminobutyrate + CoA (R06978, EC 2.3.1.178). Catalysed by L-2,4-diaminobutyric acid acetyltransferase: ectA (HNO53_10190).
5. N(gamma)-Acetyldiaminobutyrate <=> Ectoine. N(gamma)-Acetyldiaminobutyrate <=> H2O + Ectoine (R06979, EC 4.2.1.108). Catalysed by L-ectoine synthase: HNO53_10200.

Pentose phosphate pathway, non-oxidative phase, fructose-6P => ribose-5P (module M00007, complete in this genome):
1. D-Fructose 6-phosphate + D-Glyceraldehyde 3-phosphate <=> D-Erythrose 4-phosphate + D-Xylulose 5-phosphate (R01067, EC 2.2.1.1). Catalysed by transketolase: tkt (HNO53_01780), tkt (HNO53_17740).
2. D-Erythrose 4-phosphate + D-Fructose 6-phosphate <=> Sedoheptulose 7-phosphate + D-Glyceraldehyde 3-phosphate. Sedoheptulose 7-phosphate + D-Glyceraldehyde 3-phosphate <=> D-Erythrose 4-phosphate + D-Fructose 6-phosphate (R08575, EC 2.2.1.2). Catalysed by transaldolase: tal (HNO53_07030), tal (HNO53_08030), tal (HNO53_17735).
3. Sedoheptulose 7-phosphate + D-Glyceraldehyde 3-phosphate <=> D-Ribose 5-phosphate + D-Xylulose 5-phosphate (R01641, EC 2.2.1.1). Catalysed by transketolase: tkt.
4. D-Xylulose 5-phosphate <=> D-Ribulose 5-phosphate. D-Ribulose 5-phosphate <=> D-Xylulose 5-phosphate (R01529, EC 5.1.3.1). Catalysed by ribulose-phosphate 3-epimerase: rpe (HNO53_14955).
5. D-Ribulose 5-phosphate <=> D-Ribose 5-phosphate. D-Ribose 5-phosphate <=> D-Ribulose 5-phosphate (R01056, EC 5.3.1.6). Catalysed by ribose 5-phosphate isomerase A: rpiA (HNO53_00090); ribose 5-phosphate isomerase B: HNO53_17730.

Denitrification, nitrate => nitrogen (module M00529, complete in this genome):
1. Nitrate <=> Nitrite. Nitrite + Acceptor + H2O <=> Nitrate + Reduced acceptor (R00798, EC 1.7.99.-). Catalysed by nitrate reductase / nitrite oxidoreductase, alpha subunit: HNO53_01085; nitrate reductase / nitrite oxidoreductase, beta subunit: narH (HNO53_01090); assimilatory nitrate reductase catalytic subunit: HNO53_06190; nitrate reductase gamma subunit: narI (HNO53_01100); nitrate reductase (cytochrome): napA (HNO53_19450); nitrate reductase (cytochrome), electron transfer subunit: HNO53_19445.
* Alternative to step 1: Nitrate => Nitrite. 2 Ferrocytochrome + Nitrate <=> 2 Ferricytochrome + Nitrite + H2O (R03071, EC 1.9.6.1). Catalysed by nitrate reductase (cytochrome): napA.
2. Nitrite <=> Nitric oxide. Nitric oxide + H2O + Ferricytochrome c <=> Nitrite + Ferrocytochrome c + H+ (R00783, EC 1.7.2.1). Catalysed by nitrite reductase (NO-forming) / hydroxylamine reductase: HNO53_00630. Alternatively: Nitric oxide + H2O + Oxidized azurin <=> Nitrite + Reduced azurin + H+ (R00785, EC 1.7.2.1). Catalysed by nitrite reductase (NO-forming) / hydroxylamine reductase: HNO53_00630.
3. Nitric oxide <=> Nitrous oxide. 2 Nitric oxide + 2 Ferrocytochrome c + 2 H+ <=> Nitrous oxide + 2 Ferricytochrome c + H2O (R00294, EC 1.7.2.5). Catalysed by nitric oxide reductase subunit C: HNO53_00980; nitric oxide reductase subunit B: HNO53_00985.
4. Nitrous oxide <=> Nitrogen. Nitrogen + 2 Ferricytochrome c + H2O <=> Nitrous oxide + 2 Ferrocytochrome c + 2 H+ (R02804, EC 1.7.2.4). Catalysed by nitrous-oxide reductase: HNO53_00680.

Entner-Doudoroff pathway, glucose-6P => glyceraldehyde-3P + pyruvate (module M00008, complete in this genome):
1. beta-D-Glucose 6-phosphate <=> D-Glucono-1,5-lactone 6-phosphate. beta-D-Glucose 6-phosphate + NADP+ <=> D-Glucono-1,5-lactone 6-phosphate + NADPH + H+ (R02736, EC 1.1.1.363, 1.1.1.49). Catalysed by glucose-6-phosphate 1-dehydrogenase: zwf (HNO53_16075).
2. D-Glucono-1,5-lactone 6-phosphate <=> 6-Phospho-D-gluconate. D-Glucono-1,5-lactone 6-phosphate + H2O <=> 6-Phospho-D-gluconate (R02035, EC 3.1.1.31). Catalysed by 6-phosphogluconolactonase: pgl (HNO53_16070).
3. 6-Phospho-D-gluconate <=> 2-Dehydro-3-deoxy-6-phospho-D-gluconate. 6-Phospho-D-gluconate <=> 2-Dehydro-3-deoxy-6-phospho-D-gluconate + H2O (R02036, EC 4.2.1.12). Catalysed by phosphogluconate dehydratase: HNO53_16020.
4. 2-Dehydro-3-deoxy-6-phospho-D-gluconate <=> D-Glyceraldehyde 3-phosphate + Pyruvate (R05605, EC 4.1.2.14). Catalysed by 2-dehydro-3-deoxyphosphogluconate aldolase / (4S)-4-hydroxy-2-oxoglutarate aldolase: HNO53_16065.

Catechol ortho-cleavage, catechol => 3-oxoadipate (module M00568, complete in this genome):
1. Catechol <=> cis,cis-Muconate. Catechol + Oxygen <=> cis,cis-Muconate (R00817, EC 1.13.11.1). Catalysed by catechol 1,2-dioxygenase: catA (HNO53_19095).
2. cis,cis-Muconate <=> (S)-5-Oxo-2,5-dihydrofuran-2-acetate (R06989, EC 5.5.1.1). Catalysed by muconate cycloisomerase: HNO53_19105.
3. (S)-5-Oxo-2,5-dihydrofuran-2-acetate <=> 2-Oxo-2,3-dihydrofuran-5-acetate (R06990, EC 5.3.3.4). Catalysed by muconolactone D-isomerase: catC (HNO53_19100).
4. 2-Oxo-2,3-dihydrofuran-5-acetate <=> 3-Oxoadipate. 2-Oxo-2,3-dihydrofuran-5-acetate + H2O <=> 3-Oxoadipate (R02991, EC 3.1.1.24). Catalysed by 3-oxoadipate enol-lactonase: HNO53_09020; 3-oxoadipate enol-lactonase / 4-carboxymuconolactone decarboxylase: HNO53_19400.

Ectoine degradation, ectoine => aspartate (module M00919, complete in this genome):
1. Ectoine <=> N(alpha)-Acetyl-L-2,4-diaminobutyrate. Ectoine + H2O <=> N(alpha)-Acetyl-L-2,4-diaminobutyrate (R09800, EC 3.5.4.44). Catalysed by ectoine hydrolase: doeA (HNO53_16355).
2. N(alpha)-Acetyl-L-2,4-diaminobutyrate <=> L-2,4-Diaminobutanoate. N(alpha)-Acetyl-L-2,4-diaminobutyrate + H2O <=> L-2,4-Diaminobutanoate + Acetate (R09801, EC 3.5.1.125). Catalysed by N2-acetyl-L-2,4-diaminobutanoate deacetylase: doeB (HNO53_16350).
3. L-2,4-Diaminobutanoate <=> L-Aspartate 4-semialdehyde. Reaction R06977 (ectB, HNO53_16285), as in step 3 of module M00033.
4. L-Aspartate 4-semialdehyde <=> L-Aspartate. L-Aspartate 4-semialdehyde + NAD+ + H2O <=> L-Aspartate + NADH + H+ (R09805, EC 1.2.1.-). Catalysed by aspartate-semialdehyde dehydrogenase: HNO53_16290.

Dissimilatory nitrate reduction, nitrate => ammonia (module M00530, complete in this genome):
1. Nitrate => Nitrite. Reaction R00798 (HNO53_01085, narH, HNO53_06190, narI, napA, HNO53_19445), as in step 1 of module M00529. Alternatively: Nitrate + Hydroquinone <=> Nitrite + Quinone + H2O (R09497, EC 1.7.5.1). Catalysed by nitrate reductase / nitrite oxidoreductase, alpha subunit: HNO53_01085; nitrate reductase / nitrite oxidoreductase, beta subunit: narH; nitrate reductase gamma subunit: narI. Alternatively: Reaction R03071 (napA), as in the alternative to step 1 of module M00529.
2. Nitrite <=> Ammonia. Ammonia + 3 NAD+ + 2 H2O <=> Nitrite + 3 NADH + 3 H+ (R00787, EC 1.7.1.15, 1.7.1.4). Catalysed by nitrite reductase (NADH) large subunit: nirB (HNO53_06170); nitrite reductase (NADH) small subunit: nirD (HNO53_06165); nitrite reductase [NAD(P)H] large subunit: HNO53_06175.

Phosphate acetyltransferase-acetate kinase pathway, acetyl-CoA => acetate (module M00579, complete in this genome):
1. Acetyl-CoA <=> Acetyl phosphate. Acetyl-CoA + Orthophosphate <=> CoA + Acetyl phosphate (R00230, EC 2.3.1.8). Catalysed by phosphate acetyltransferase: HNO53_08900; phosphate acetyltransferase: pta (HNO53_06675).
2. Acetyl phosphate <=> Acetate. ATP + Acetate <=> ADP + Acetyl phosphate (R00315, EC 2.7.2.1). Catalysed by acetate kinase: HNO53_06680, HNO53_08905.

Reductive pentose phosphate cycle (Calvin cycle) (module M00165, partly present):
1. CO2 + D-Ribulose 1,5-bisphosphate <=> 3-Phospho-D-glycerate. Reaction R00024. No gene is listed for this step.
2. 3-Phospho-D-glycerate <=> 3-Phospho-D-glyceroyl phosphate. ATP + 3-Phospho-D-glycerate <=> ADP + 3-Phospho-D-glyceroyl phosphate (R01512, EC 2.7.2.3). Catalysed by phosphoglycerate kinase: HNO53_01755.
3. 3-Phospho-D-glyceroyl phosphate <=> D-Glyceraldehyde 3-phosphate. D-Glyceraldehyde 3-phosphate + Orthophosphate + NAD+ <=> 3-Phospho-D-glyceroyl phosphate + NADH + H+ (R01061, EC 1.2.1.12). Catalysed by glyceraldehyde 3-phosphate dehydrogenase (phosphorylating): HNO53_13380, gap (HNO53_20135).
4. D-Glyceraldehyde 3-phosphate <=> Glycerone phosphate (R01015, EC 5.3.1.1). Catalysed by triosephosphate isomerase (TIM): HNO53_19985.
5. D-Glyceraldehyde 3-phosphate + Glycerone phosphate <=> D-Fructose 1,6-bisphosphate. D-Fructose 1,6-bisphosphate <=> Glycerone phosphate + D-Glyceraldehyde 3-phosphate (R01068, EC 4.1.2.13). Catalysed by fructose-bisphosphate aldolase, class II: HNO53_01750; fructose-bisphosphate aldolase, class I: HNO53_01775.
6. D-Fructose 1,6-bisphosphate <=> D-Fructose 6-phosphate. Reaction R00762. No gene is listed for this step.
7. D-Fructose 6-phosphate + D-Glyceraldehyde 3-phosphate <=> D-Erythrose 4-phosphate + D-Xylulose 5-phosphate. Reaction R01067 (tkt), as in step 1 of module M00007.
8. D-Erythrose 4-phosphate + Glycerone phosphate <=> Sedoheptulose 1,7-bisphosphate. Sedoheptulose 1,7-bisphosphate <=> Glycerone phosphate + D-Erythrose 4-phosphate (R01829, EC 4.1.2.13). Catalysed by fructose-bisphosphate aldolase, class II: HNO53_01750; fructose-bisphosphate aldolase, class I: HNO53_01775.
9. From the product of step 7: D-Erythrose 4-phosphate + D-Fructose 6-phosphate <=> Sedoheptulose 7-phosphate + D-Glyceraldehyde 3-phosphate. Reaction R08575 (tal), as in step 2 of module M00007.
10. From the product of step 8: Sedoheptulose 1,7-bisphosphate <=> Sedoheptulose 7-phosphate. Reaction R01845. No gene is listed for this step.
11. Sedoheptulose 7-phosphate + D-Glyceraldehyde 3-phosphate <=> D-Ribose 5-phosphate + D-Xylulose 5-phosphate. Reaction R01641 (tkt), as in step 3 of module M00007.
12. D-Ribose 5-phosphate <=> D-Ribulose 5-phosphate. Reaction R01056 (rpiA, HNO53_17730), as in step 5 of module M00007.
13. From the product of step 11: D-Xylulose 5-phosphate <=> D-Ribulose 5-phosphate. Reaction R01529 (rpe), as in step 4 of module M00007.
14. D-Ribulose 5-phosphate <=> D-Ribulose 1,5-bisphosphate. ATP + D-Ribulose 5-phosphate <=> ADP + D-Ribulose 1,5-bisphosphate (R01523, EC 2.7.1.19). Catalysed by phosphoribulokinase: HNO53_04785.

Pentose phosphate pathway (Pentose phosphate cycle) (module M00004, partly present):
1. beta-D-Glucose 6-phosphate <=> D-Glucono-1,5-lactone 6-phosphate. Reaction R02736 (zwf), as in step 1 of module M00008. Alternatively: beta-D-Glucose 6-phosphate + NAD+ <=> D-Glucono-1,5-lactone 6-phosphate + NADH + H+ (R10907, EC 1.1.1.363). Catalysed by glucose-6-phosphate 1-dehydrogenase: zwf.
2. D-Glucono-1,5-lactone 6-phosphate <=> 6-Phospho-D-gluconate. Reaction R02035 (pgl), as in step 2 of module M00008.
3. 6-Phospho-D-gluconate <=> D-Ribulose 5-phosphate. Reaction R01528 or R10221. No gene is listed for this step.
4. D-Ribulose 5-phosphate <=> D-Xylulose 5-phosphate. Reaction R01529 (rpe), as in step 4 of module M00007.
5. From the product of step 3: D-Ribulose 5-phosphate <=> D-Ribose 5-phosphate. Reaction R01056 (rpiA, HNO53_17730), as in step 5 of module M00007.
6. D-Ribose 5-phosphate + D-Xylulose 5-phosphate <=> Sedoheptulose 7-phosphate + D-Glyceraldehyde 3-phosphate. Reaction R01641 (tkt), as in step 3 of module M00007.
7. Sedoheptulose 7-phosphate + D-Glyceraldehyde 3-phosphate <=> D-Erythrose 4-phosphate + D-Fructose 6-phosphate. Reaction R08575 (tal), as in step 2 of module M00007.
8. D-Erythrose 4-phosphate + D-Xylulose 5-phosphate <=> D-Fructose 6-phosphate + D-Glyceraldehyde 3-phosphate. Reaction R01067 (tkt), as in step 1 of module M00007.
9. D-Fructose 6-phosphate <=> alpha-D-Glucose 6-phosphate. alpha-D-Glucose 6-phosphate <=> D-Fructose 6-phosphate (R13199, EC 5.3.1.9). Catalysed by glucose-6-phosphate isomerase: pgi (HNO53_15380), pgi (HNO53_20150).
10. alpha-D-Glucose 6-phosphate <=> beta-D-Glucose 6-phosphate (R02739, EC 5.1.3.15, 5.3.1.9). Catalysed by glucose-6-phosphate 1-epimerase: HNO53_16030; glucose-6-phosphate isomerase: pgi.

Reductive citrate cycle (Arnon-Buchanan cycle) (module M00173, partly present):
1. Acetyl-CoA <=> Pyruvate. Reaction R01196 or R10866. No gene is listed for this step.
2. Pyruvate <=> Phosphoenolpyruvate. ATP + Pyruvate + H2O <=> AMP + Phosphoenolpyruvate + Orthophosphate (R00199, EC 2.7.9.2). Catalysed by pyruvate, water dikinase: ppsA (HNO53_11245).
3. Phosphoenolpyruvate <=> Oxaloacetate. Orthophosphate + Oxaloacetate <=> H2O + Phosphoenolpyruvate + CO2 (R00345, EC 4.1.1.31). Catalysed by phosphoenolpyruvate carboxylase: ppc (HNO53_08595).
* Alternative to steps 2-3: Pyruvate <=> Oxaloacetate. ATP + Pyruvate + HCO3- <=> ADP + Orthophosphate + Oxaloacetate (R00344, EC 6.4.1.1). Catalysed by pyruvate carboxylase subunit A: HNO53_13435.
4. Oxaloacetate <=> (S)-Malate. Reaction R00342 (HNO53_15590), as in step 8 of module M00982.
5. (S)-Malate <=> Fumarate. Reaction R01082 (HNO53_09985, HNO53_11515), as in step 7 of module M00982.
6. Fumarate <=> Succinate. Reaction R02164 (HNO53_07175, HNO53_07180, sdhC, sdhD), as in step 6 of module M00982.
7. Succinate <=> Succinyl-CoA. ATP + Succinate + CoA <=> ADP + Orthophosphate + Succinyl-CoA (R00405, EC 6.2.1.5). Catalysed by succinyl-CoA synthetase alpha subunit: sucD (HNO53_07205); succinyl-CoA synthetase beta subunit: sucC (HNO53_07200).
8. Succinyl-CoA <=> 2-Oxoglutarate. Reaction R01197. No gene is listed for this step.
9. 2-Oxoglutarate <=> Isocitrate. Isocitrate + NADP+ <=> 2-Oxoglutarate + CO2 + NADPH + H+ (R00267, EC 1.1.1.42). Catalysed by isocitrate dehydrogenase: icd (HNO53_07490).
10. Isocitrate <=> cis-Aconitate. Isocitrate <=> cis-Aconitate + H2O (R01900, EC 4.2.1.3). Catalysed by aconitate hydratase: acnA, HNO53_07695; aconitate hydratase 2 / 2-methylisocitrate dehydratase: acnB.
11. cis-Aconitate <=> Citrate. Citrate <=> cis-Aconitate + H2O (R01325, EC 4.2.1.3). Catalysed by aconitate hydratase: acnA, HNO53_07695; aconitate hydratase 2 / 2-methylisocitrate dehydratase: acnB.
12. Citrate <=> (3S)-Citryl-CoA. Reaction R01322. No gene is listed for this step.
13. (3S)-Citryl-CoA <=> Oxaloacetate + Acetyl-CoA. Reaction R00354. No gene is listed for this step.

Lysine degradation, bacteria, L-lysine => D-lysine => succinate (module M00960, partly present):
1. L-Lysine <=> D-Lysine (R00460, EC 5.1.1.10). Catalysed by amino-acid racemase: HNO53_03605.
2. D-Lysine <=> 6-Amino-2-oxohexanoate (R13034). Catalysed by D-lysine oxidase: HNO53_03005, HNO53_10810.
3. 6-Amino-2-oxohexanoate => Delta1-Piperideine-2-carboxylate. 6-Amino-2-oxohexanoate <=> Delta1-Piperideine-2-carboxylate + H2O (R04175). Non-enzymatic.
4. Delta1-Piperideine-2-carboxylate <=> L-Pipecolate. Reaction R02203. No gene is listed for this step.
5. L-Pipecolate <=> (S)-2,3,4,5-Tetrahydropyridine-2-carboxylate. (S)-2,3,4,5-Tetrahydropyridine-2-carboxylate <=> L-Pipecolate (R08414). Catalysed by L-pipecolate oxidase: HNO53_11305.
6. (S)-2,3,4,5-Tetrahydropyridine-2-carboxylate => L-2-Aminoadipate 6-semialdehyde. Reaction R02317. No gene is listed for this step.
7. L-2-Aminoadipate 6-semialdehyde <=> L-2-Aminoadipate (R13037). Catalysed by L-aminoadipate-semialdehyde dehydrogenase: HNO53_11300.
8. L-2-Aminoadipate <=> 2-Oxoadipate. L-2-Aminoadipate + 2-Oxoglutarate <=> 2-Oxoadipate + L-Glutamate (R01939, EC 2.6.1.39). Catalysed by 2-aminoadipate transaminase: HNO53_11340.
9. 2-Oxoadipate <=> (R)-2-Hydroxyglutarate. 2-Oxoadipate + Oxygen <=> (R)-2-Hydroxyglutarate + CO2 (R13011, EC 1.13.11.93). Catalysed by 2-oxoadipate dioxygenase/decarboxylase: HNO53_11335.
10. (R)-2-Hydroxyglutarate <=> 2-Oxoglutarate (R13036, EC 1.1.-.-). Catalysed by (R)-2-hydroxyglutarate dehydrogenase: HNO53_14880.
11. 2-Oxoglutarate <=> Succinate. Reaction R12216. No gene is listed for this step.

Formaldehyde assimilation, serine pathway (module M00346, partly present):
1. Glycine <=> L-Serine. 5,10-Methylenetetrahydrofolate + Glycine + H2O <=> Tetrahydrofolate + L-Serine (R00945, EC 2.1.2.1). Catalysed by glycine hydroxymethyltransferase: HNO53_01165, HNO53_15895.
2. L-Serine <=> Hydroxypyruvate. Reaction R00588. No gene is listed for this step.
3. Hydroxypyruvate <=> D-Glycerate. D-Glycerate + NAD+ <=> Hydroxypyruvate + NADH + H+ (R01388, EC 1.1.1.29, 1.1.1.81). Catalysed by glycerate dehydrogenase: HNO53_10030; glyoxylate/hydroxypyruvate reductase: HNO53_16365.
4. D-Glycerate <=> 2-Phospho-D-glycerate. D-Glycerate + ATP <=> 2-Phospho-D-glycerate + ADP (R08572, EC 2.7.1.165). Catalysed by glycerate 2-kinase: HNO53_16735.
5. 2-Phospho-D-glycerate <=> Phosphoenolpyruvate. 2-Phospho-D-glycerate <=> Phosphoenolpyruvate + H2O (R00658, EC 4.2.1.11). Catalysed by enolase 1/2/3: eno (HNO53_02690).
6. Phosphoenolpyruvate <=> Oxaloacetate. Reaction R00345 (ppc), as in step 3 of module M00173.
7. Oxaloacetate <=> (S)-Malate. Reaction R00342 (HNO53_15590), as in step 8 of module M00982.
8. (S)-Malate <=> L-Malyl-CoA. Reaction R01256. No gene is listed for this step.
9. L-Malyl-CoA <=> Glyoxylate. Reaction R00473. No gene is listed for this step.
10. Glyoxylate <=> Glycine. Reaction R00588. No gene is listed for this step.

Benzoate degradation, cyclohexanecarboxylic acid =>pimeloyl-CoA (module M00540, partly present):
1. Cyclohexane-1-carboxylate <=> Cyclohexane-1-carbonyl-CoA. Cyclohexane-1-carboxylate + CoA + ATP <=> Cyclohexane-1-carbonyl-CoA + AMP + Diphosphate (R05620, EC 6.2.1.-). Catalysed by cyclohexanecarboxylate-CoA ligase: HNO53_19125.
2. Cyclohexane-1-carbonyl-CoA <=> Cyclohex-1-ene-1-carbonyl-CoA. Cyclohexane-1-carbonyl-CoA + Acceptor <=> Cyclohex-1-ene-1-carbonyl-CoA + Reduced acceptor (R05619, EC 1.3.-.-). Catalysed by cyclohexanecarboxyl-CoA dehydrogenase: aliB (HNO53_19140).
3. Cyclohex-1-ene-1-carbonyl-CoA <=> 2-Hydroxycyclohexane-1-carbonyl-CoA. Reaction R05600. No gene is listed for this step.
4. 2-Hydroxycyclohexane-1-carbonyl-CoA <=> 2-Oxocyclohexane-1-carbonyl-CoA. 2-Hydroxycyclohexane-1-carbonyl-CoA + NAD+ <=> 2-Oxocyclohexane-1-carbonyl-CoA + NADH + H+ (R05582, EC 1.1.1.-). Catalysed by 2-hydroxycyclohexanecarboxyl-CoA dehydrogenase: HNO53_19130.
5. 2-Oxocyclohexane-1-carbonyl-CoA <=> Pimeloyl-CoA. 2-Oxocyclohexane-1-carbonyl-CoA + H2O <=> Pimeloyl-CoA (R05592, EC 3.1.2.-). Catalysed by 2-ketocyclohexanecarboxyl-CoA hydrolase: HNO53_19135.

Benzoate degradation, benzoate => catechol / methylbenzoate => methylcatechol (module M00551, partly present):
1. Benzoate <=> (1R,6S)-1,6-Dihydroxycyclohexa-2,4-diene-1-carboxylate. Benzoate + NADH + H+ + Oxygen <=> (1R,6S)-1,6-Dihydroxycyclohexa-2,4-diene-1-carboxylate + NAD+ (R05621, EC 1.14.12.10). Catalysed by benzoate/toluate 1,2-dioxygenase subunit alpha: HNO53_19090; benzoate/toluate 1,2-dioxygenase subunit beta: benB (HNO53_19085); benzoate/toluate 1,2-dioxygenase reductase component: HNO53_19080.
2. (1R,6S)-1,6-Dihydroxycyclohexa-2,4-diene-1-carboxylate <=> Catechol. Reaction R00813. No gene is listed for this step.
3. New starting compound: Toluate <=> cis-1,2-Dihydroxy-4-methylcyclohexa-3,5-diene-1-carboxylate. Toluate + Oxygen + NADH + H+ <=> cis-1,2-Dihydroxy-4-methylcyclohexa-3,5-diene-1-carboxylate + NAD+ (R05290, EC 1.14.12.-). Catalysed by benzoate/toluate 1,2-dioxygenase subunit alpha: HNO53_19090; benzoate/toluate 1,2-dioxygenase subunit beta: benB; benzoate/toluate 1,2-dioxygenase reductase component: HNO53_19080.
4. cis-1,2-Dihydroxy-4-methylcyclohexa-3,5-diene-1-carboxylate <=> 4-Methylcatechol. Reaction R05292. No gene is listed for this step.
5. New starting compound: o-Toluate <=> 1,2-Dihydroxy-6-methylcyclohexa-3,5-dienecarboxylate. o-Toluate + Oxygen + NADH + H+ <=> 1,2-Dihydroxy-6-methylcyclohexa-3,5-dienecarboxylate + NAD+ (R05428, EC 1.14.12.-). Catalysed by benzoate/toluate 1,2-dioxygenase subunit alpha: HNO53_19090; benzoate/toluate 1,2-dioxygenase subunit beta: benB; benzoate/toluate 1,2-dioxygenase reductase component: HNO53_19080.
6. 1,2-Dihydroxy-6-methylcyclohexa-3,5-dienecarboxylate <=> 2,3-Dihydroxytoluene. Reaction R05314. No gene is listed for this step.
7. New starting compound: m-Methylbenzoate <=> 1,6-Dihydroxy-5-methylcyclohexa-2,4-dienecarboxylate. m-Methylbenzoate + NADH + Oxygen + H+ <=> 1,6-Dihydroxy-5-methylcyclohexa-2,4-dienecarboxylate + NAD+ (R05665, EC 1.14.12.-). Catalysed by benzoate/toluate 1,2-dioxygenase subunit alpha: HNO53_19090; benzoate/toluate 1,2-dioxygenase subunit beta: benB; benzoate/toluate 1,2-dioxygenase reductase component: HNO53_19080.
8. 1,6-Dihydroxy-5-methylcyclohexa-2,4-dienecarboxylate <=> 2,3-Dihydroxytoluene. Reaction R05309. No gene is listed for this step.

Galacturonate degradation, bacteria, galacturonate => pyruvate + glyceraldehyde-3P (module M00631, partly present):
1. D-Galacturonate <=> D-Tagaturonate (R01983, EC 5.3.1.12). Catalysed by glucuronate isomerase: uxaC (HNO53_06370).
2. D-Tagaturonate <=> D-Altronate. Reaction R02555. No gene is listed for this step.
3. D-Altronate <=> 2-Dehydro-3-deoxy-D-gluconate. D-Altronate <=> 2-Dehydro-3-deoxy-D-gluconate + H2O (R01540, EC 4.2.1.7). Catalysed by altronate hydrolase: HNO53_09585.
4. 2-Dehydro-3-deoxy-D-gluconate <=> 2-Dehydro-3-deoxy-6-phospho-D-gluconate. Reaction R01541. No gene is listed for this step.
5. 2-Dehydro-3-deoxy-6-phospho-D-gluconate <=> Pyruvate + D-Glyceraldehyde 3-phosphate. Reaction R05605 (HNO53_16065), as in step 4 of module M00008.

Dimethylsulfoniopropionate (DMSP) degradation, demethylation pathway, DMSP => methanethiol (module M00990, partly present):
1. S,S-Dimethyl-beta-propiothetin <=> 3-(Methylthio)propanoate. Reaction R10333. No gene is listed for this step.
2. 3-(Methylthio)propanoate <=> 3-(Methylthio)propanoyl-CoA. ATP + 3-(Methylthio)propanoate + CoA <=> AMP + Diphosphate + 3-(Methylthio)propanoyl-CoA (R10820, EC 6.2.1.44). Catalysed by 3-(methylthio)propionyl---CoA ligase: HNO53_06740.
